One subsystem of AGORA2 Blautia nov ERR2230136, a genome-scale metabolic model of Blautia nov ERR2230136, version 2.01: 18 reactions and 4 genes.

reaction | equation | compartment | EC | gene rule | PMID
Hydrolysis of L-alanyl-L-aspartate | L-alanyl-L-aspartate + H2O <-> L-alanine + L-aspartate | cytosol | 3.4.11.23 | ERR2230136.contigs.RAST.CDS.1654 or ERR2230136.contigs.RAST.CDS.2910 or (ERR2230136.contigs.RAST.CDS.2148 or ERR2230136.contigs.RAST.CDS.2597) | -
Hydrolysis of L-alanyl-L-glutamine | L-alanyl-L-glutamine + H2O <-> L-alanine + L-glutamine | cytosol | 3.4.11.23 | ERR2230136.contigs.RAST.CDS.1654 or ERR2230136.contigs.RAST.CDS.2910 or (ERR2230136.contigs.RAST.CDS.2597 or ERR2230136.contigs.RAST.CDS.2148) | -
Hydrolysis of L-alanyl-L-glutamate | L-alanyl-L-glutamate + H2O <-> L-alanine + L-glutamate | cytosol | 3.4.11.23 | ERR2230136.contigs.RAST.CDS.1654 or ERR2230136.contigs.RAST.CDS.2910 or (ERR2230136.contigs.RAST.CDS.2597 or ERR2230136.contigs.RAST.CDS.2148) | -
Hydrolysis of L-alanylglycine | L-alanylglycine + H2O <-> L-alanine + Glycine | cytosol | 3.4.11.23 | ERR2230136.contigs.RAST.CDS.1654 or ERR2230136.contigs.RAST.CDS.2910 or (ERR2230136.contigs.RAST.CDS.2597 or ERR2230136.contigs.RAST.CDS.2148) | -
Hydrolysis of L-alanyl-L-histidine | L-alanyl-L-histidine + H2O <-> L-alanine + L-histidine | cytosol | 3.4.11.23 | ERR2230136.contigs.RAST.CDS.1654 or ERR2230136.contigs.RAST.CDS.2910 or (ERR2230136.contigs.RAST.CDS.2597 or ERR2230136.contigs.RAST.CDS.2148) | -
Hydrolysis of L-alanyl-L-leucine | L-alanyl-L-leucine + H2O <-> L-alanine + L-leucine | cytosol | 3.4.11.23 | ERR2230136.contigs.RAST.CDS.1654 or ERR2230136.contigs.RAST.CDS.2910 or (ERR2230136.contigs.RAST.CDS.2148 or ERR2230136.contigs.RAST.CDS.2597) | -
Hydrolysis of L-alanyl-L-threonine | L-alanyl-L-threonine + H2O <-> L-alanine + L-threonine | cytosol | 3.4.11.23 | ERR2230136.contigs.RAST.CDS.1654 or ERR2230136.contigs.RAST.CDS.2910 or (ERR2230136.contigs.RAST.CDS.2148 or ERR2230136.contigs.RAST.CDS.2597) | -
Hydrolysis of L-methionyl-L-alanine | H2O + L-methionyl-L-alanine <-> L-alanine + L-methionine | cytosol | 3.4.11.23 | ERR2230136.contigs.RAST.CDS.1654 or ERR2230136.contigs.RAST.CDS.2910 or (ERR2230136.contigs.RAST.CDS.2597 or ERR2230136.contigs.RAST.CDS.2148) | -
Hydrolysis of Glycyl-L-methionine | Glycyl-L-methionine + H2O <-> Glycine + L-methionine | cytosol | 3.4.11.23 | ERR2230136.contigs.RAST.CDS.1654 or ERR2230136.contigs.RAST.CDS.2910 or (ERR2230136.contigs.RAST.CDS.2148 or ERR2230136.contigs.RAST.CDS.2597) | -
Hydrolysis of Glycyl-L-asparagine | Glycyl-L-asparagine + H2O <-> L-asparagine + Glycine | cytosol | 3.4.11.23 | ERR2230136.contigs.RAST.CDS.1654 or ERR2230136.contigs.RAST.CDS.2910 or (ERR2230136.contigs.RAST.CDS.2148 or ERR2230136.contigs.RAST.CDS.2597) | -
Hydrolysis of Glycyl-L-aspartate | Glycyl-L-aspartate + H2O <-> L-aspartate + Glycine | cytosol | 3.4.11.23 | ERR2230136.contigs.RAST.CDS.1654 or ERR2230136.contigs.RAST.CDS.2910 or (ERR2230136.contigs.RAST.CDS.2597 or ERR2230136.contigs.RAST.CDS.2148) | -
Hydrolysis of Glycyl-L-glutamine | Glycyl-L-glutamine + H2O <-> L-glutamine + Glycine | cytosol | 3.4.11.23 | ERR2230136.contigs.RAST.CDS.1654 or ERR2230136.contigs.RAST.CDS.2910 or (ERR2230136.contigs.RAST.CDS.2148 or ERR2230136.contigs.RAST.CDS.2597) | -
Hydrolysis of Glycyl-L-glutamate | Glycyl-L-glutamate + H2O <-> L-glutamate + Glycine | cytosol | 3.4.11.23 | ERR2230136.contigs.RAST.CDS.1654 or ERR2230136.contigs.RAST.CDS.2910 or (ERR2230136.contigs.RAST.CDS.2148 or ERR2230136.contigs.RAST.CDS.2597) | -
Hydrolysis of Glycylleucine | Glycylleucine + H2O <-> Glycine + L-leucine | cytosol | 3.4.11.2 | ERR2230136.contigs.RAST.CDS.1654 or ERR2230136.contigs.RAST.CDS.2910 or (ERR2230136.contigs.RAST.CDS.2148 or ERR2230136.contigs.RAST.CDS.2597) | -
Hydrolysis of Glycylphenylalanine | Glycylphenylalanine + H2O <-> Glycine + L-phenylalanine | cytosol | 3.4.11.2 | ERR2230136.contigs.RAST.CDS.1654 or ERR2230136.contigs.RAST.CDS.2910 or (ERR2230136.contigs.RAST.CDS.2148 or ERR2230136.contigs.RAST.CDS.2597) | -
Hydrolysis of Prolylglycine | Glycylproline + H2O <-> Glycine + L-proline | cytosol | 3.4.13.18 | ERR2230136.contigs.RAST.CDS.1654 or ERR2230136.contigs.RAST.CDS.2910 or (ERR2230136.contigs.RAST.CDS.2148 or ERR2230136.contigs.RAST.CDS.2597) | -
Hydrolysis of Glycyl-L-tyrosine | Glycyl-L-tyrosine + H2O <-> Glycine + L-tyrosine | cytosol | 3.4.11.23 | ERR2230136.contigs.RAST.CDS.1654 or ERR2230136.contigs.RAST.CDS.2910 or (ERR2230136.contigs.RAST.CDS.2148 or ERR2230136.contigs.RAST.CDS.2597) | -
Gly-Cys aminopeptidase | Gly-Cys + H2O -> L-cysteine + Glycine | cytosol | - | ERR2230136.contigs.RAST.CDS.1654 or ERR2230136.contigs.RAST.CDS.2910 or (ERR2230136.contigs.RAST.CDS.2148 or ERR2230136.contigs.RAST.CDS.2597) | -

Subsystem: Peptide metabolism